2-Oxocarboxylic acid metabolism - Cellulomonas sp. JZ18
KEGG pathway cej01210
Organism: Cellulomonas sp. JZ18 (Prokaryotes > Bacteria > Actinomycetota > Cellulomonas)
Derived from the reference map by orthology, which does not show that the pathway is active here.
Only part of this genome's gene assignments is listed here.
Class: Pathway map

[Ornithine biosynthesis, glutamate => ornithine (module M00028, complete in this genome)]
1. L-Glutamate => N-Acetyl-L-glutamate. Acetyl-CoA + L-Glutamate <=> CoA + N-Acetyl-L-glutamate (R00259, EC 2.3.1.1). Catalysed by glutamate N-acetyltransferase / amino-acid N-acetyltransferase: argJ (GC089_10390).
2. N-Acetyl-L-glutamate => N-Acetyl-L-glutamate 5-phosphate. ATP + N-Acetyl-L-glutamate <=> ADP + N-Acetyl-L-glutamate 5-phosphate (R02649, EC 2.7.2.8). Catalysed by acetylglutamate kinase: argB (GC089_10385).
3. N-Acetyl-L-glutamate 5-phosphate => N-Acetyl-L-glutamate 5-semialdehyde. Reaction R03443.
4. N-Acetyl-L-glutamate 5-semialdehyde => N-Acetylornithine. N-Acetylornithine + 2-Oxoglutarate <=> N-Acetyl-L-glutamate 5-semialdehyde + L-Glutamate (R02283, EC 2.6.1.11). Catalysed by acetylornithine/N-succinyldiaminopimelate aminotransferase: GC089_10380.
5. N-Acetylornithine => L-Ornithine. N-Acetylornithine + L-Glutamate <=> L-Ornithine + N-Acetyl-L-glutamate (R02282, EC 2.3.1.35). Catalysed by glutamate N-acetyltransferase / amino-acid N-acetyltransferase: argJ.

[Citrate cycle, first carbon oxidation, oxaloacetate => 2-oxoglutarate (module M00010, complete in this genome)]
1. Oxaloacetate + Acetyl-CoA => Citrate. Reaction R00351.
2. Citrate => Isocitrate. Citrate <=> cis-Aconitate + H2O (R01325, EC 4.2.1.3). Catalysed by aconitate hydratase A / 2-methylisocitrate dehydratase: acnA (GC089_10040). Then: Isocitrate <=> cis-Aconitate + H2O (R01900, EC 4.2.1.3). Catalysed by aconitate hydratase A / 2-methylisocitrate dehydratase: acnA. Alternatively: Citrate <=> Isocitrate (R01324, EC 4.2.1.3). Catalysed by aconitate hydratase A / 2-methylisocitrate dehydratase: acnA.
3. Isocitrate => 2-Oxoglutarate. Reaction R01899 then R00268 or R00267 or R00709.

[Leucine biosynthesis, 2-oxoisovalerate => 2-oxoisocaproate (module M00432, complete in this genome)]
1. 3-Methyl-2-oxobutanoic acid + Acetyl-CoA => alpha-Isopropylmalate. Reaction R01213.
2. alpha-Isopropylmalate => (2R,3S)-3-Isopropylmalate. alpha-Isopropylmalate <=> 2-Isopropylmaleate + H2O (R03968, EC 4.2.1.33). Catalysed by 3-isopropylmalate/(R)-2-methylmalate dehydratase large subunit: leuC (GC089_06300); 3-isopropylmalate/(R)-2-methylmalate dehydratase small subunit: leuD (GC089_06305). Then: (2R,3S)-3-Isopropylmalate <=> 2-Isopropylmaleate + H2O (R04001, EC 4.2.1.33). Catalysed by 3-isopropylmalate/(R)-2-methylmalate dehydratase large subunit: leuC; 3-isopropylmalate/(R)-2-methylmalate dehydratase small subunit: leuD.
3. (2R,3S)-3-Isopropylmalate => 4-Methyl-2-oxopentanoate. Reaction R04426 then R01652.

[Valine/isoleucine biosynthesis, pyruvate => valine / 2-oxobutanoate => isoleucine (module M00019, partly present)]
1. Pyruvate => (S)-2-Acetolactate. (S)-2-Acetolactate + CO2 <=> 2 Pyruvate (R00226, EC 2.2.1.6). Catalysed by acetolactate synthase I/II/III large subunit: GC089_12750; acetolactate synthase I/III small subunit: ilvN (GC089_12745).
2. (S)-2-Acetolactate <=> 3-Hydroxy-3-methyl-2-oxobutanoic acid (R05071, EC 1.1.1.86). Catalysed by ketol-acid reductoisomerase: ilvC (GC089_12740).
3. 3-Hydroxy-3-methyl-2-oxobutanoic acid => (R)-2,3-Dihydroxy-3-methylbutanoate. (R)-2,3-Dihydroxy-3-methylbutanoate + NADP+ <=> 3-Hydroxy-3-methyl-2-oxobutanoic acid + NADPH + H+ (R04440, EC 1.1.1.86). Catalysed by ketol-acid reductoisomerase: ilvC.
Alternative to steps 2-3: (S)-2-Acetolactate => (R)-2,3-Dihydroxy-3-methylbutanoate. (R)-2,3-Dihydroxy-3-methylbutanoate + NADP+ <=> (S)-2-Acetolactate + NADPH + H+ (R04439, EC 1.1.1.86). Catalysed by ketol-acid reductoisomerase: ilvC.
4. (R)-2,3-Dihydroxy-3-methylbutanoate => 3-Methyl-2-oxobutanoic acid. (R)-2,3-Dihydroxy-3-methylbutanoate <=> 3-Methyl-2-oxobutanoic acid + H2O (R04441, EC 4.2.1.9). Catalysed by dihydroxy-acid dehydratase: ilvD (GC089_12800), ilvD (GC089_12810).
5. 3-Methyl-2-oxobutanoic acid <=> L-Valine. Reaction R01214.
6. New starting compound: 2-Oxobutanoate => (S)-2-Aceto-2-hydroxybutanoate. Pyruvate + 2-Oxobutanoate <=> (S)-2-Aceto-2-hydroxybutanoate + CO2 (R08648, EC 2.2.1.6). Catalysed by acetolactate synthase I/II/III large subunit: GC089_12750; acetolactate synthase I/III small subunit: ilvN.
7. (S)-2-Aceto-2-hydroxybutanoate <=> (R)-3-Hydroxy-3-methyl-2-oxopentanoate (R05069, EC 1.1.1.86). Catalysed by ketol-acid reductoisomerase: ilvC.
8. (R)-3-Hydroxy-3-methyl-2-oxopentanoate => (R)-2,3-Dihydroxy-3-methylpentanoate. (R)-2,3-Dihydroxy-3-methylpentanoate + NADP+ <=> (R)-3-Hydroxy-3-methyl-2-oxopentanoate + NADPH + H+ (R05068, EC 1.1.1.86). Catalysed by ketol-acid reductoisomerase: ilvC.
9. (R)-2,3-Dihydroxy-3-methylpentanoate => (S)-3-Methyl-2-oxopentanoic acid. (R)-2,3-Dihydroxy-3-methylpentanoate <=> (S)-3-Methyl-2-oxopentanoic acid + H2O (R05070, EC 4.2.1.9). Catalysed by dihydroxy-acid dehydratase: ilvD.
10. (S)-3-Methyl-2-oxopentanoic acid <=> L-Isoleucine. Reaction R02199.

[Further reactions]
(R)-2-Methylmalate => 2-Methylmaleate. (R)-2-Methylmalate <=> 2-Methylmaleate + H2O (R03896, EC 4.2.1.35). Catalysed by 3-isopropylmalate/(R)-2-methylmalate dehydratase large subunit: leuC; 3-isopropylmalate/(R)-2-methylmalate dehydratase small subunit: leuD.
2-Methylmaleate => D-erythro-3-Methylmalate. 2-Methylmaleate + H2O <=> D-erythro-3-Methylmalate (R03898, EC 4.2.1.35). Catalysed by 3-isopropylmalate/(R)-2-methylmalate dehydratase large subunit: leuC; 3-isopropylmalate/(R)-2-methylmalate dehydratase small subunit: leuD.
L-Aspartate => 4-Phospho-L-aspartate. ATP + L-Aspartate <=> ADP + 4-Phospho-L-aspartate (R00480, EC 2.7.2.4). Catalysed by aspartate kinase: GC089_01880.
4-Phospho-L-aspartate => L-Aspartate 4-semialdehyde. L-Aspartate 4-semialdehyde + Orthophosphate + NADP+ <=> 4-Phospho-L-aspartate + NADPH + H+ (R02291, EC 1.2.1.11). Catalysed by aspartate-semialdehyde dehydrogenase: GC089_01885.
Links 2-Oxoglutarate + L-Phenylalanine and L-Glutamate + Phenylpyruvate. L-Phenylalanine + 2-Oxoglutarate <=> Phenylpyruvate + L-Glutamate (R00694, EC 2.6.1.1). Catalysed by aspartate aminotransferase: GC089_04490.
Links 2-Oxoglutarate + L-Tyrosine and L-Glutamate + 3-(4-Hydroxyphenyl)pyruvate. L-Tyrosine + 2-Oxoglutarate <=> 3-(4-Hydroxyphenyl)pyruvate + L-Glutamate (R00734, EC 2.6.1.1). Catalysed by aspartate aminotransferase: GC089_04490.
2-Oxoglutarate => Succinyl-CoA. 2-Oxoglutarate + CoA + NAD+ <=> Succinyl-CoA + CO2 + NADH + H+ (R08549, EC 1.2.1.105). Catalysed by dihydrolipoyl dehydrogenase: lpdA (GC089_07505).
2-Oxoadipate => Glutaryl-CoA. 2-Oxoadipate + CoA + NAD+ <=> Glutaryl-CoA + CO2 + NADH + H+ (R01933, EC 1.2.1.-). Catalysed by dihydrolipoyl dehydrogenase: lpdA.
Pyruvate => Acetyl-CoA. Pyruvate + CoA + NAD+ <=> Acetyl-CoA + CO2 + NADH + H+ (R00209, EC 1.2.1.104). Catalysed by pyruvate dehydrogenase E1 component: aceE (GC089_07295); dihydrolipoyl dehydrogenase: lpdA; pyruvate dehydrogenase E2 component (dihydrolipoyllysine-residue acetyltransferase): sucB (GC089_07500).
3-Methyl-2-oxobutanoic acid => 2-Methylpropanoyl-CoA. 3-Methyl-2-oxobutanoic acid + CoA + NAD+ <=> 2-Methylpropanoyl-CoA + CO2 + NADH + H+ (R01210, EC 1.2.1.25). Catalysed by 2-oxoisovalerate dehydrogenase E1 component subunit alpha: pdhA (GC089_17455); dihydrolipoyl dehydrogenase: lpdA.
(S)-3-Methyl-2-oxopentanoic acid => (S)-2-Methylbutanoyl-CoA. (S)-3-Methyl-2-oxopentanoic acid + CoA + NAD+ <=> (S)-2-Methylbutanoyl-CoA + CO2 + NADH + H+ (R03171, EC 1.2.1.25). Catalysed by 2-oxoisovalerate dehydrogenase E1 component subunit alpha: pdhA; dihydrolipoyl dehydrogenase: lpdA.
Oxaloacetate <=> L-Aspartate. L-Aspartate + 2-Oxoglutarate <=> Oxaloacetate + L-Glutamate (R00355, EC 2.6.1.1). Catalysed by aspartate aminotransferase: GC089_04490.
alpha-Isopropylmalate => (2R,3S)-3-Isopropylmalate. (2R,3S)-3-Isopropylmalate <=> alpha-Isopropylmalate (R10170, EC 4.2.1.33). Catalysed by 3-isopropylmalate/(R)-2-methylmalate dehydratase large subunit: leuC; 3-isopropylmalate/(R)-2-methylmalate dehydratase small subunit: leuD.
4-Methyl-2-oxopentanoate => 3-Methylbutanoyl-CoA. 4-Methyl-2-oxopentanoate + CoA + NAD+ <=> 3-Methylbutanoyl-CoA + CO2 + NADH + H+ (R01651, EC 1.2.1.25). Catalysed by 2-oxoisovalerate dehydrogenase E1 component subunit alpha: pdhA; dihydrolipoyl dehydrogenase: lpdA.
2-(2'-Methylthio)ethylmalic acid <=> 3-(2'-Methylthio)ethylmalic acid (R08620, EC 4.2.1.170). Catalysed by 3-isopropylmalate/(R)-2-methylmalate dehydratase large subunit: leuC.
2-(3'-Methylthio)propylmalic acid <=> 3-(3'-Methylthio)propylmalic acid (R08624, EC 4.2.1.170). Catalysed by 3-isopropylmalate/(R)-2-methylmalate dehydratase large subunit: leuC.
2-(4'-Methylthio)butylmalic acid <=> 3-(4'-Methylthio)butylmalic acid (R08628, EC 4.2.1.170). Catalysed by 3-isopropylmalate/(R)-2-methylmalate dehydratase large subunit: leuC.
2-(5'-Methylthio)pentylmalic acid <=> 3-(5'-Methylthio)pentylmalic acid (R08634, EC 4.2.1.170). Catalysed by 3-isopropylmalate/(R)-2-methylmalate dehydratase large subunit: leuC.
2-(6'-Methylthio)hexylmalic acid <=> 3-(6'-Methylthio)hexylmalic acid (R08641, EC 4.2.1.170). Catalysed by 3-isopropylmalate/(R)-2-methylmalate dehydratase large subunit: leuC.
2-(7'-Methylthio)heptylmalic acid <=> 3-(7'-Methylthio)heptylmalic acid (R08645, EC 4.2.1.170). Catalysed by 3-isopropylmalate/(R)-2-methylmalate dehydratase large subunit: leuC.

[Modules complete in this genome]
Ornithine biosynthesis, glutamate => ornithine (M00028)
Citrate cycle, first carbon oxidation, oxaloacetate => 2-oxoglutarate (M00010)
Citrate cycle, second carbon oxidation, 2-oxoglutarate => oxaloacetate (M00011)
Leucine biosynthesis, 2-oxoisovalerate => 2-oxoisocaproate (M00432)
Pyruvate oxidation, pyruvate => acetyl-CoA (M00307)
